Intracellular demand in Escherichia coli str. K-12 substr. MG1655
Subsystem of m9-EX_gal_e10.0-EX_thm_e20.0Context_Model (extrevaro/e-merlin), a genome-scale metabolic model of Escherichia coli str. K-12 substr. MG1655. It holds 3 reactions.
The model file names no subsystems; reactions are grouped by the subsystem or pathway that their identifiers have in BiGG, VMH, KEGG or MetaCyc, so a group may be only a fragment of its pathway.

Boundary reactions, cytosol, leaves the system: 5'-deoxyribose; S-Adenosyl-4-methylthio-2-oxobutanoate; (2R,4S)-2-methyl-2,3,3,4-tetrahydroxytetrahydrofuran.